Pantothenate and CoA biosynthesis in Amborella trichopoda
Subsystem of Amborella_trichopoda_SEED_model (dengxiao01/model_contorl), a genome-scale metabolic model of Amborella trichopoda. It holds 9 reactions and 12 genes.
The model file names no subsystems; reactions are grouped by the subsystem or pathway that their identifiers have in BiGG, VMH, KEGG or MetaCyc, so a group may be only a fragment of its pathway.

1. ATP:dephospho-CoA 3'-phosphotransferase (rxn00100_x0), EC 2.7.1.24
   ATP + Dephospho-CoA => ADP + CoA + H+  (peroxisome_0)
   Genes: evm_27.model.AmTr_v1.0_scaffold00057.275

2. 5 10 Methylenetetrahydrofolate 3 methyl 2 oxobutanoate hydroxymethyltransferase (rxn00912_c0), EC 2.1.2.11
   H2O + 3-Methyl-2-oxobutanoate + 5-10-Methylenetetrahydrofolate <=> Tetrahydrofolate + 2-Dehydropantoate  (cytosol_0)
   Genes: evm_27.model.AmTr_v1.0_scaffold00061.238 or evm_27.model.AmTr_v1.0_scaffold00061.236 or evm_27.model.AmTr_v1.0_scaffold00061.237

3. Pantoate NADP plus 2 oxidoreductase (rxn01790_c0), EC 1.1.1.169
   NADP + Pantoate <=> NADPH + H+ + 2-Dehydropantoate  (cytosol_0)
   Genes: unknown gene

4. 5 10 Methylenetetrahydrofolate 3 methyl 2 oxobutanoate hydroxymethyltransferase m0 (rxn00912_m0), EC 2.1.2.11
   H2O + 3-Methyl-2-oxobutanoate + 5-10-Methylenetetrahydrofolate <=> Tetrahydrofolate + 2-Dehydropantoate  (mitochondria_0)
   Genes: evm_27.model.AmTr_v1.0_scaffold00061.238 or evm_27.model.AmTr_v1.0_scaffold00061.236 or evm_27.model.AmTr_v1.0_scaffold00061.237

5. ATP:pantothenate 4'-phosphotransferase (rxn12510_c0), EC 2.7.1.33
   ATP + PAN => ADP + H+ + 4-phosphopantothenate  (cytosol_0)
   Genes: evm_27.model.AmTr_v1.0_scaffold00096.83 or evm_27.model.AmTr_v1.0_scaffold00096.80

6. 4 Phosphopantothenate L cysteine ligase (rxn09177_c0), EC 6.3.2.5
   CTP + L-Cysteine + 4-phosphopantothenate => PPi + CMP + 2 H+ + (R)-4'-Phosphopantothenoyl-L-cysteine  (cytosol_0)
   Genes: evm_27.model.AmTr_v1.0_scaffold00010.277

7. N-[(R)-4'-Phosphopantothenoyl]-L-cysteine carboxy-lyase (rxn02341_c0), EC 4.1.1.36
   H+ + (R)-4'-Phosphopantothenoyl-L-cysteine => CO2 + Phosphopantetheine  (cytosol_0)
   Genes: evm_27.model.AmTr_v1.0_scaffold00070.95 or evm_27.model.AmTr_v1.0_scaffold00078.68 or evm_27.model.AmTr_v1.0_scaffold00078.64 or evm_27.model.AmTr_v1.0_scaffold00078.62

8. ATP:pantetheine-4'-phosphate adenylyltransferase (rxn02175_c0), EC 2.7.7.3
   ATP + Phosphopantetheine <=> PPi + Dephospho-CoA  (cytosol_0)
   Genes: evm_27.model.AmTr_v1.0_scaffold00045.15

9. ATP:dephospho-CoA 3'-phosphotransferase (rxn00100_c0), EC 2.7.1.24
   ATP + Dephospho-CoA => ADP + CoA + H+  (cytosol_0)
   Genes: evm_27.model.AmTr_v1.0_scaffold00057.275

Genes: evm_27.model.AmTr_v1.0_scaffold00057.275, evm_27.model.AmTr_v1.0_scaffold00061.238, evm_27.model.AmTr_v1.0_scaffold00061.236, evm_27.model.AmTr_v1.0_scaffold00061.237, evm_27.model.AmTr_v1.0_scaffold00045.15, evm_27.model.AmTr_v1.0_scaffold00070.95, evm_27.model.AmTr_v1.0_scaffold00078.68, evm_27.model.AmTr_v1.0_scaffold00078.64, evm_27.model.AmTr_v1.0_scaffold00078.62, evm_27.model.AmTr_v1.0_scaffold00010.277, evm_27.model.AmTr_v1.0_scaffold00096.83, evm_27.model.AmTr_v1.0_scaffold00096.80